4_Group3_ENRICHMENT (AuReMe/MeneVal): superpathway of chorismate metabolism
Organism: an organism or community that the file does not name
55 reactions and 71 genes.
The model file names no subsystems; reactions are grouped by the subsystem or pathway that their identifiers have in BiGG, VMH, KEGG or MetaCyc, so a group may be only a fragment of its pathway.

reaction | equation | compartment | EC | gene rule | PMID
DAHPSYN-RXN: Phospho-2-dehydro-3-deoxyheptonate aldolase, Trp-sensitive | H2O + phosphoenolpyruvate + D-erythrose 4-phosphate <-> phosphate + 3-deoxy-D-arabino-heptulosonate 7-phosphate | cytosol | - | (c1220) or (c0830) or (c3122) or (c2100 and c1220) or (c2100) | -
3-DEHYDROQUINATE-SYNTHASE-RXN: 3-dehydroquinate synthase | 3-deoxy-D-arabino-heptulosonate 7-phosphate -> phosphate + 3-dehydroquinate | cytosol | - | c4159 | -
3-DEHYDROQUINATE-DEHYDRATASE-RXN: 3-dehydroquinate dehydratase | 3-dehydroquinate <-> H2O + 3-dehydroshikimate | cytosol | - | c2088 | -
SHIKIMATE-5-DEHYDROGENASE-RXN: Shikimate 5-dehydrogenase | 3-dehydroshikimate + NADPH + H+ -> shikimate + NADP+ | cytosol | - | (c2087) or (c4042) | -
SHIKIMATE-KINASE-RXN: Shikimate kinase I | ATP + shikimate -> shikimate 3-phosphate + H+ + ADP | cytosol | - | (c0495) or (c4160) | -
2.5.1.19-RXN: 3-phosphoshikimate 1-carboxyvinyltransferase | phosphoenolpyruvate + shikimate 3-phosphate <-> phosphate + 5-enolpyruvoyl-shikimate 3-phosphate | cytosol | - | c1046 | -
CHORISMATE-SYNTHASE-RXN: Chorismate synthase | 5-enolpyruvoyl-shikimate 3-phosphate -> phosphate + chorismate | cytosol | - | c2875 | -
ANTHRANSYN-RXN: Anthranilate synthase | L-glutamine + chorismate <-> anthranilate + L-glutamate + pyruvate + H+ | cytosol | - | (c1730) or (c1729) or (c2419) | -
PRTRANS-RXN: Anthranilate synthase component II | N-(5-phosphoribosyl)-anthranilate + diphosphate <-> 5-phospho-α-D-ribose 1-diphosphate + anthranilate | cytosol | - | (c1729) or (c0884) | -
DIHYDROFOLATESYNTH-RXN: 7,8-dihydropteroate:L-glutamate ligase (ADP-forming) | ATP + L-glutamate + 7,8-dihydropteroate -> H+ + 7,8-dihydrofolate monoglutamate + phosphate + ADP | cytosol | - | c2860 | -
PABASYN-RXN: Para-aminobenzoate synthase component I | L-glutamine + chorismate <-> L-glutamate + 4-amino-4-deoxychorismate | cytosol | - | (c2217) or (c4135) or (c4221) | -
ADCLY-RXN: 4-amino-4-deoxychorismate lyase | 4-amino-4-deoxychorismate -> 4-aminobenzoate + H+ + pyruvate | cytosol | - | (c1366) or (c1369) | -
H2PTEROATESYNTH-RXN: Dihydropteroate synthase | (7,8-dihydropterin-6-yl)methyl diphosphate + 4-aminobenzoate -> diphosphate + 7,8-dihydropteroate | cytosol | - | c3933 | -
RXN-10814: Aspartate aminotransferase | L-phenylalanine + 2-oxoglutarate <-> L-glutamate + 3-phenyl-2-oxopropanoate | cytosol | - | (c5031) or (c2831) or (c2916) or (c1863) or (c1070) or (c1043) | -
TYROSINE-AMINOTRANSFERASE-RXN: Aspartate aminotransferase | 2-oxoglutarate + L-tyrosine <-> L-glutamate + 3-(4-hydroxyphenyl)pyruvate | cytosol | - | (c5031) or (c1070) or (c2831) or (c2916) or (c1863) | -
PREPHENATEDEHYDRAT-RXN: Prephenate hydro-lyase (decarboxylating) | prephenate + H+ <-> CO2 + 3-phenyl-2-oxopropanoate + H2O | cytosol | - | (c3121) or (c3120) | -
CHORISMATEMUT-RXN: Chorismate pyruvatemutase | chorismate <-> prephenate | cytosol | - | (c3121) or (c3120) | -
PREPHENATEDEHYDROG-RXN: Prephenate:NAD+ oxidoreductase(decarboxylating) | NAD+ + prephenate -> CO2 + NADH + 3-(4-hydroxyphenyl)pyruvate | cytosol | - | c3121 | -
ISOCHORSYN-RXN: Menaquinone-specific isochorismate synthase | chorismate <-> isochorismate | cytosol | - | (c2809) or (c0680) | -
2.5.1.64-RXN: 2-succinyl-5-enolpyruvyl-6-hydroxy-3-cyclohexene-1-carboxylate | H+ + isochorismate + 2-oxoglutarate -> 2-succinyl-5-enolpyruvoyl-6-hydroxy-3-cyclohexene-1-carboxylate + CO2 | cytosol | - | c2808 | -
RXN-9310: 2-succinyl-6-hydroxy-2,4-cyclohexadiene-1-carboxylate synthase | 2-succinyl-5-enolpyruvoyl-6-hydroxy-3-cyclohexene-1-carboxylate -> pyruvate + (1R,6R)-6-hydroxy-2-succinylcyclohexa-2,4-diene-1-carboxylate | cytosol | - | c2808 | -
O-SUCCINYLBENZOATE-COA-SYN-RXN: O-succinylbenzoate-CoA synthase | (1R,6R)-6-hydroxy-2-succinylcyclohexa-2,4-diene-1-carboxylate -> H2O + 2-succinylbenzoate | cytosol | - | c2804 | -
O-SUCCINYLBENZOATE-COA-LIG-RXN: O-succinylbenzoate-CoA synthase | 2-succinylbenzoate + CoA + ATP -> AMP + 4-(2'-carboxyphenyl)-4-oxobutyryl-CoA + diphosphate | cytosol | - | (c2803) or (c2804) | -
NAPHTHOATE-SYN-RXN: Naphthoate synthase | H+ + 4-(2'-carboxyphenyl)-4-oxobutyryl-CoA -> H2O + 1,4-dihydroxy-2-naphthoyl-CoA | cytosol | - | c2805 | -
ISOCHORMAT-RXN: Isochorismatase | H2O + isochorismate -> pyruvate + (2S,3S)-2,3-dihydroxy-2,3-dihydrobenzoate | cytosol | - | (c0682) or (c1148) or (c1034) or (c2281) | -
DHBDEHYD-RXN: 2,3-dihydro-2,3-dihydroxybenzoate dehydrogenase | (2S,3S)-2,3-dihydroxy-2,3-dihydrobenzoate + NAD+ -> 2,3-dihydroxybenzoate + NADH + H+ | cytosol | - | c0683 | -
DHBAMPLIG-RXN: Enterobactin synthetase component E | ATP + 2,3-dihydroxybenzoate + H+ -> diphosphate + (2,3-dihydroxybenzoyl)adenylate | cytosol | - | (c0681) or (c0673) or (c0668) or (c0682) or (c2433) | -
RXN0-6442: Enterobactin synthetase component E | a holo-[EntB aryl-carrier protein] + (2,3-dihydroxybenzoyl)adenylate -> AMP + H+ + a 2,3-dihydroxybenzoyl-[EntB aryl-carrier protein] | cytosol | - | (c0682) or (c0668) or (c0673) or (c0681) or (c2433) | -
RXN-15891: Enterobactin synthetase component E | a 2,3-dihydroxybenzoyl-[EntB aryl-carrier protein] + a seryl-[EntF L-seryl-carrier protein] -> an N-(2,3-dihydroxybenzoyl)-seryl-[EntF L-seryl-carrier protein] + a holo-[EntB aryl-carrier protein] + H+ | cytosol | - | (c0673) or (c0668) or (c0681) or (c0682) or (c2433) | -
ENTG-RXN: Enterobactin synthetase component E | 3 an N-(2,3-dihydroxybenzoyl)-seryl-[EntF L-seryl-carrier protein] -> 3 a holo-[EntF L-seryl-carrier protein] + enterobactin | cytosol | - | (c0681) or (c0673) or (c0682) or (c0668) or (c2433) | -
RXN-15890: Enterobactin synthetase component E | a holo-[EntF L-seryl-carrier protein] + (L-seryl)adenylate -> AMP + a seryl-[EntF L-seryl-carrier protein] + H+ | cytosol | - | (c0682) or (c0673) or (c0681) or (c0668) or (c2433) | -
ENTDB-RXN: 4'-phosphopantetheinyl transferase entD | an apo-[EntB aryl-carrier protein] + CoA -> a holo-[EntB aryl-carrier protein] + adenosine 3',5'-bisphosphate + H+ | cytosol | - | (c0668) or (c3087) or (c4268) or (c4635) | -
ENTF-RXN: Enterobactin synthetase component E | ATP + H+ + L-serine -> diphosphate + (L-seryl)adenylate | cytosol | - | (c0681) or (c0673) or (c0668) or (c0682) or (c2433) | -
GTP-CYCLOHYDRO-I-RXN: GTP cyclohydrolase I | H2O + GTP -> 7,8-dihydroneopterin 3'-triphosphate + formate + H+ | cytosol | - | (c2688) or (c3360) | -
H2NEOPTERINALDOL-RXN: Dihydroneopterin aldolase | D-erythro-7,8-dihydroneopterin -> glycolaldehyde + 6-(hydroxymethyl)-7,8-dihydropterin | cytosol | - | (c3808) or (c2846) | -
H2PTERIDINEPYROPHOSPHOKIN-RXN: 2-amino-4-hydroxy-6- hydroxymethyldihydropteridine pyrophosphokinase | 6-(hydroxymethyl)-7,8-dihydropterin + ATP -> H+ + (7,8-dihydropterin-6-yl)methyl diphosphate + AMP | cytosol | - | c0175 | -
IPPISOM-RXN: Isopentenyl-diphosphate delta-isomerase | isopentenyl diphosphate <-> prenyl diphosphate | cytosol | - | c3467 | -
GPPSYN-RXN: Dimethylallyl-diphosphate:isopentenyl-diphosphate | prenyl diphosphate + isopentenyl diphosphate -> diphosphate + geranyl diphosphate | cytosol | - | c0532 | -
FPPSYN-RXN: Geranyltranstransferase | isopentenyl diphosphate + geranyl diphosphate -> diphosphate + (2E,6E)-farnesyl diphosphate | cytosol | - | c0532 | -
RXN-8992: Octaprenyl-diphosphate synthase | (2E,6E)-farnesyl diphosphate + 5 isopentenyl diphosphate -> all-trans-octaprenyl diphosphate + 5 diphosphate | cytosol | - | c3945 | -
4OHBENZOATE-OCTAPRENYLTRANSFER-RXN: 4-hydroxybenzoate octaprenyltransferase | all-trans-octaprenyl diphosphate + 4-Hydroxybenzoate -> diphosphate + 4-hydroxy-3-octaprenylbenzoate | cytosol | - | c5010 | -
3-OCTAPRENYL-4-OHBENZOATE-DECARBOX-RXN: 3-octaprenyl-4-hydroxybenzoate carboxy-lyase | 4-hydroxy-3-octaprenylbenzoate + H+ -> 2-octaprenylphenol + CO2 | cytosol | - | (c2855) or (c4790) | -
2-OCTAPRENYLPHENOL-HYDROX-RXN: rxn03394 | dioxygen + 2-octaprenylphenol + H+ + NADPH -> H2O + 3-(all-trans-octaprenyl)benzene-1,2-diol + NADP+ | cytosol | - | (c4784) or (c3488) | -
2-OCTAPRENYL-6-OHPHENOL-METHY-RXN: 2-octaprenyl-6-hydroxyphenyl methylase | 3-(all-trans-octaprenyl)benzene-1,2-diol + S-adenosyl-L-methionine -> 2-methoxy-6-(all-trans-octaprenyl)phenol + H+ + S-adenosyl-L-homocysteine | cytosol | - | c2774 | -
2-OCTAPRENYL-6-METHOXYPHENOL-HYDROX-RXN: 2-octaprenyl-6-methoxyphenol hydroxylase | dioxygen + 2-methoxy-6-(all-trans-octaprenyl)phenol + H+ + NADPH -> H2O + 2-methoxy-6-all trans-octaprenyl-1,4-benzoquinol + NADP+ | cytosol | - | c3489 | -
DMK-RXN: 1,4-dihydroxy-2-naphthoate octaprenyltransferase | 1,4-dihydroxy-2-naphthoate + H+ + all-trans-octaprenyl diphosphate -> diphosphate + CO2 + demethylmenaquinol-8 | cytosol | - | c4883 | -
ADOMET-DMK-METHYLTRANSFER-RXN: Ubiquinone/menaquinone biosynthesis methyltransferase ubiE | demethylmenaquinol-8 + S-adenosyl-L-methionine -> H+ + menaquinol-8 + S-adenosyl-L-homocysteine | cytosol | - | (c4782) or (c4881) | -
OCTAPRENYL-METHYL-METHOXY-BENZOQ-OH-RXN: 2-octaprenyl-3-methyl-6-methoxy-1,4-benzoquinol hydroxylase | 6-methoxy-3-methyl-2-all-trans-octaprenyl-1,4-benzoquinol + dioxygen + a reduced unknown two electron carrier -> H2O + 3-demethylubiquinol-8 + an oxidized unknown electron carrier | cytosol | - | c0748 | -
DHHB-METHYLTRANSFER-RXN: 3-demethylubiquinone-9 3-methyltransferase | 3-demethylubiquinol-8 + S-adenosyl-L-methionine -> ubiquinol-8 + H+ + S-adenosyl-L-homocysteine | cytosol | - | c2774 | -
PRAISOM-RXN: N-(5-Phospho-beta-D-ribosyl)anthranilate ketol-isomerase | N-(5-phosphoribosyl)-anthranilate -> 1-(2-carboxyphenylamino)-1-deoxy-D-ribulose 5-phosphate | cytosol | - | predicted_SF1265_vs_AE014075.1;predicted_UTI89_C1531_vs_AE014075.1;predicted_EC042_1388_vs_AE014075.1;predicted_EcHS_A1371_vs_AE014075.1;predicted_ECIAI1_1282_vs_AE014075.1 | -
IGPSYN-RXN: 1-(2-Carboxyphenylamino)-1-deoxy-D-ribulose-5-phosphate | H+ + 1-(2-carboxyphenylamino)-1-deoxy-D-ribulose 5-phosphate -> (1S,2R)-1-C-(indol-3-yl)glycerol 3-phosphate + H2O + CO2 | cytosol | - | predicted_SF1265_vs_AE014075.1;predicted_UTI89_C1531_vs_AE014075.1;predicted_EC042_1388_vs_AE014075.1;predicted_EcHS_A1371_vs_AE014075.1;predicted_ECIAI1_1282_vs_AE014075.1 | -
RXN0-2381: Tryptophan synthase | (1S,2R)-1-C-(indol-3-yl)glycerol 3-phosphate <-> D-glyceraldehyde 3-phosphate + indole | cytosol | - | (c1725) or (c1726) | -
RXN0-2382: Tryptophan synthase | indole + L-serine -> H2O + L-tryptophan | cytosol | - | (c1726) or (c1725) | -
RXN-15889: 4'-phosphopantetheinyl transferase entD | CoA + an apo-[EntF L-seryl-carrier protein] -> adenosine 3',5'-bisphosphate + a holo-[EntF L-seryl-carrier protein] + H+ | cytosol | - | (c4268) or (c3087) or (c0668) or (c4635) | -
RXN-19477: Holo-[acyl-carrier protein] synthase | CoA + an apo [peptidyl-carrier protein] -> a holo [peptidyl-carrier protein] + adenosine 3',5'-bisphosphate + H+ | cytosol | - | (c4268) or (c3087) | -